Clostridium difficile 630 (csbl/Jenior_CdifficileGENRE_2021): Glycolysis / Gluconeogenesis
Organism: Clostridioides difficile 630
20 reactions and 35 genes.
The model file names no subsystems; reactions are grouped by the subsystem or pathway that their identifiers have in BiGG, VMH, KEGG or MetaCyc, so a group may be only a fragment of its pathway.

- Oxaloacetate + ITP ⇌ CO2 + Phosphoenolpyruvate + IDP in the cytosol. ITP:oxaloacetate carboxy-lyase (adding ITP; phosphoenolpyruvate-forming) (EC 4.1.1.32), encoded by 272563_._8_._peg_._2711.
- ADP + Phosphoenolpyruvate + H+ → ATP + Pyruvate in the cytosol. ATP:pyruvate 2-O-phosphotransferase (EC 2.7.1.40), encoded by 272563_._8_._peg_._3557.
- NAD + L-Lactate ⇌ NADH + Pyruvate + H+ in the cytosol. (S)-Lactate:NAD+ oxidoreductase (EC 1.1.1.27), encoded by 272563_._8_._peg_._2278 or 272563_._8_._peg_._2278.
- Pyruvate + TPP + H+ → CO2 + 2-Hydroxyethyl-ThPP in the cytosol. pyruvate:thiamin diphosphate acetaldehydetransferase (decarboxylating) (EC 1.2.4.1, 2.2.1.6, 4.1.1.1), encoded by 272563_._8_._peg_._1641.
- 2-Phospho-D-glycerate ⇌ H2O + Phosphoenolpyruvate in the cytosol. 2-phospho-D-glycerate hydro-lyase (phosphoenolpyruvate-forming) (EC 4.2.1.11), encoded by 272563_._8_._peg_._3321.
- H2O + Salicin-6P → beta-D-Glucose 6-phosphate + Saligenin in the cytosol. Salicin 6-phosphate glucohydrolase (EC 3.2.1.86), encoded by (272563_._8_._peg_._3011 or 272563_._8_._peg_._3223 or 272563_._8_._peg_._3239 or 272563_._8_._peg_._3240 or 272563_._8_._peg_._3259 or 272563_._8_._peg_._3269 or 272563_._8_._peg_._3275 or 272563_._8_._peg_._3281 or 272563_._8_._peg_._409 or 272563_._8_._peg_._856) or (272563_._8_._peg_._3011 or 272563_._8_._peg_._3223 or 272563_._8_._peg_._3239 or 272563_._8_._peg_._3240 or 272563_._8_._peg_._3259 or 272563_._8_._peg_._3269 or 272563_._8_._peg_._3275 or 272563_._8_._peg_._3281 or 272563_._8_._peg_._409 or 272563_._8_._peg_._856).
- beta-D-Glucose 6-phosphate ⇌ D-fructose-6-phosphate in the cytosol. beta-D-Glucose 6-phosphate ketol-isomerase (EC 5.3.1.9), encoded by 272563_._8_._peg_._3438.
- D-glucose-6-phosphate ⇌ beta-D-Glucose 6-phosphate in the cytosol. alpha-D-Glucose 6-phosphate ketol-isomerase (EC 5.1.3.15, 5.3.1.9), encoded by 272563_._8_._peg_._3438.
- NAD + Phosphate + Glyceraldehyde3-phosphate ⇌ NADH + H+ + 1,3-Bisphospho-D-glycerate in the cytosol. D-Glyceraldehyde-3-phosphate:NAD+ oxidoreductase(phosphorylating) (EC 1.2.1.12, 1.2.1.59), encoded by 272563_._8_._peg_._1855 or 272563_._8_._peg_._3325.
- H+ + 1,3-Bisphospho-D-glycerate ⇌ DPG in the cytosol. 3-phospho-D-glycerate 1,2-phosphomutase (EC 5.4.2.1, 5.4.2.4), encoded by 272563_._8_._peg_._1652 or 272563_._8_._peg_._2907.
- Oxaloacetate + GTP → CO2 + GDP + Phosphoenolpyruvate in the cytosol. GTP:oxaloacetate carboxy-lyase (adding GTP;phosphoenolpyruvate-forming) (EC 4.1.1.32), encoded by 272563_._8_._peg_._2711.
- Glyceraldehyde3-phosphate ⇌ Glycerone-phosphate in the cytosol. D-glyceraldehyde-3-phosphate aldose-ketose-isomerase (EC 5.3.1.1), encoded by 272563_._8_._peg_._3323.
- H2O + Arbutin-6P → Quinol + beta-D-Glucose 6-phosphate in the cytosol. Arbutin 6-phosphate glucohydrolase (EC 3.2.1.86), encoded by (272563_._8_._peg_._3011 or 272563_._8_._peg_._3223 or 272563_._8_._peg_._3239 or 272563_._8_._peg_._3240 or 272563_._8_._peg_._3259 or 272563_._8_._peg_._3269 or 272563_._8_._peg_._3275 or 272563_._8_._peg_._3281 or 272563_._8_._peg_._409 or 272563_._8_._peg_._856) or (272563_._8_._peg_._3011 or 272563_._8_._peg_._3223 or 272563_._8_._peg_._3239 or 272563_._8_._peg_._3240 or 272563_._8_._peg_._3259 or 272563_._8_._peg_._3269 or 272563_._8_._peg_._3275 or 272563_._8_._peg_._3281 or 272563_._8_._peg_._409 or 272563_._8_._peg_._856).
- 2-Phospho-D-glycerate ⇌ 3-Phosphoglycerate in the cytosol. 2-Phospho-D-glycerate 2,3-phosphomutase (EC 5.4.2.1, 5.4.2.11, 5.4.2.12), encoded by 272563_._8_._peg_._1904 or 272563_._8_._peg_._3322.
- ATP + 3-Phosphoglycerate → ADP + 1,3-Bisphospho-D-glycerate in the cytosol. ATP:3-phospho-D-glycerate 1-phosphotransferase (EC 2.7.2.3), encoded by 272563_._8_._peg_._3324 or (272563_._8_._peg_._129 or 272563_._8_._peg_._2496).
- NAD + Ethanol ⇌ NADH + H+ + Acetaldehyde in the cytosol. Ethanol:NAD+ oxidoreductase (EC 1.1.1.1, 1.1.1.71), encoded by (272563_._8_._peg_._3111 or 272563_._8_._peg_._3150 or 272563_._8_._peg_._3249 or 272563_._8_._peg_._354) or (272563_._8_._peg_._3111 or 272563_._8_._peg_._3150 or 272563_._8_._peg_._3249 or 272563_._8_._peg_._354).
- H2O + NAD + Acetaldehyde → NADH + Acetate + 2 H+ in the cytosol. Acetaldehyde:NAD+ oxidoreductase (EC 1.2.1.3, 1.2.1.5), encoded by 272563_._8_._peg_._2321.
- ATP + CoA + Acetate → PPi + AMP + Acetyl-CoA + H+ in the cytosol. Acetyl-CoA synthetase (EC 6.2.1.1), encoded by CD630_21960.
- Acetyl-CoA + Dihydrolipoamide ⇌ CoA + S-Acetyldihydrolipoamide in the cytosol. acetyl-CoA:enzyme N6-(dihydrolipoyl)lysine S-acetyltransferase (EC 2.3.1.12), encoded by 272563_._8_._peg_._47.
- Glucose-1-phosphate ⇌ D-glucose-6-phosphate in the cytosol. alpha-D-Glucose 1-phosphate 1,6-phosphomutase (EC 5.4.2.2, 5.4.2.5), encoded by 272563_._8_._peg_._2304 or 272563_._8_._peg_._3273.

Genes: 272563_._8_._peg_._2711, 272563_._8_._peg_._3557, 272563_._8_._peg_._3011, 272563_._8_._peg_._3223, 272563_._8_._peg_._3239, 272563_._8_._peg_._3240, 272563_._8_._peg_._3259, 272563_._8_._peg_._3269, 272563_._8_._peg_._3275, 272563_._8_._peg_._3281, 272563_._8_._peg_._409, 272563_._8_._peg_._856, 272563_._8_._peg_._1855, 272563_._8_._peg_._3325, 272563_._8_._peg_._2321, 272563_._8_._peg_._3438, 272563_._8_._peg_._2278, 272563_._8_._peg_._3323, 272563_._8_._peg_._47, 272563_._8_._peg_._3324, 272563_._8_._peg_._129, 272563_._8_._peg_._2496, 272563_._8_._peg_._1904, 272563_._8_._peg_._3322, 272563_._8_._peg_._3111, 272563_._8_._peg_._3150, 272563_._8_._peg_._3249, 272563_._8_._peg_._354, 272563_._8_._peg_._1641, 272563_._8_._peg_._3321, 272563_._8_._peg_._1652, 272563_._8_._peg_._2907, 272563_._8_._peg_._2304, 272563_._8_._peg_._3273, CD630_21960